Fatty acid elongation in Rickettsia prowazekii str. Breinl
Subsystem of 1290428.3 (emmamglass/Bacterial_Pathogens_GENRE_Database), a genome-scale metabolic model of Rickettsia prowazekii str. Breinl. It holds 13 reactions and 3 genes.
The model file names no subsystems; reactions are grouped by the subsystem or pathway that their identifiers have in BiGG, VMH, KEGG or MetaCyc, so a group may be only a fragment of its pathway.
The model names genes by KEGG entries, such as rpr:RP737. These are probably homologs, not this organism's own genes.

- Butyryl-CoA + Acetyl-CoA ⇌ 3-Oxohexanoyl-CoA + CoA in the cytosol. Acetyl-Coa C-Acyltransferase, Putative / 3-Ketoacyl-Coa Thiolase, Putative (EC 2.3.1.16, 2.3.1.9), encoded by rpr:RP737.
- NADH + H+ + 3-Oxohexanoyl-CoA ⇌ NAD + (S)-Hydroxyhexanoyl-CoA in the cytosol. 3-Hydroxyacyl-Coa Dehydrogenase (C6:0) (EC 1.1.1.211, 1.1.1.35), encoded by rpr:RP560.
- (S)-Hydroxyhexanoyl-CoA ⇌ (2E)-Hexenoyl-CoA + H2O in the cytosol. Enoyl-Coa Hydratase (C6:0) (EC 4.2.1.-, 4.2.1.17, 4.2.1.74), encoded by rpr:RP560.
- (R)-3-Hydroxyacyl-CoA + NADP ⇌ 3-Oxoacyl-CoA + NADPH + H+ in the cytosol. (3R)-3-Hydroxyacyl-CoA:NADP+ oxidoreductase (EC 1.1.1.330, 1.1.1.36), encoded by rpr:RP035.
- 3-Oxooctanoyl-CoA + NADH + H+ ⇌ (S)-Hydroxyoctanoyl-CoA + NAD in the cytosol. 3-Hydroxyacyl-Coa Dehydrogenase (C8:0) (EC 1.1.1.211, 1.1.1.35), encoded by rpr:RP560.
- (S)-Hydroxyoctanoyl-CoA ⇌ (2E)-Octenoyl-CoA + H2O in the cytosol. Enoyl-Coa Hydratase (C8:0) (EC 4.2.1.17, 4.2.1.74), encoded by rpr:RP560.
- (S)-Hydroxydecanoyl-CoA ⇌ (2E)-Decenoyl-CoA + H2O in the cytosol. Enoyl-Coa Hydratase (C10:0) (EC 4.2.1.17, 4.2.1.74), encoded by rpr:RP560.
- 3-Oxododecanoyl-CoA + NADH + H+ ⇌ (S)-3-Hydroxydodecanoyl-CoA + NAD in the cytosol. 3-Hydroxyacyl-Coa Dehydrogenase (C12:0) (EC 1.1.1.211, 1.1.1.35), encoded by rpr:RP560.
- (S)-3-Hydroxydodecanoyl-CoA ⇌ (2E)-Dodecenoyl-CoA + H2O in the cytosol. Enoyl-Coa Hydratase (C12:0) (EC 4.2.1.17, 4.2.1.74), encoded by rpr:RP560.
- 3-Oxotetradecanoyl-CoA + NADH + H+ ⇌ (S)-3-Hydroxytetradecanoyl-CoA + NAD in the cytosol. 3-Hydroxyacyl-Coa Dehydrogenase (C14:0) (EC 1.1.1.211, 1.1.1.35), encoded by rpr:RP560.
- (S)-3-Hydroxytetradecanoyl-CoA ⇌ (2E)-Tetradecenoyl-CoA + H2O in the cytosol. Enoyl-Coa Hydratase (C14:0) (EC 4.2.1.17, 4.2.1.74), encoded by rpr:RP560.
- 3-Oxopalmitoyl-CoA + NADH + H+ ⇌ (S)-3-Hydroxyhexadecanoyl-CoA + NAD in the cytosol. 3-Hydroxyacyl-Coa Dehydrogenase (C16:0) (EC 1.1.1.211, 1.1.1.35), encoded by rpr:RP560.
- (S)-3-Hydroxyhexadecanoyl-CoA ⇌ (2E)-Hexadecenoyl-CoA + H2O in the cytosol. Enoyl-Coa Hydratase (C16:0) (EC 4.2.1.17, 4.2.1.74), encoded by rpr:RP560.